Nucleotide interconversion in Clostridium sp SS2 1
Subsystem of AGORA2 Clostridium sp SS2 1, a genome-scale metabolic model of Clostridium sp SS2 1, version 2.01. It holds 41 reactions and 33 genes.

1. Adenylate Kinase (ADK1), EC 2.7.4.3
   AMP + ATP <-> 2 ADP  (cytosol)
   Genes: 411484.7.2096_17.peg

2. adenylate kinase (dTTP) (ADK10)
   AMP + dTTP <-> ADP + dTDP  (cytosol)
   Genes: 411484.7.2096_17.peg

3. Adentylate Kinase (GTP) (ADK3), EC 2.7.4.10, 2.7.4.4
   AMP + GTP <-> ADP + GDP  (cytosol)
   Genes: 411484.7.2096_17.peg

4. ADPribose Diphosphatase (ADPRDP), EC 3.6.1.13
   ADPribose + H2O -> AMP + 2 H+ + alpha-D-Ribose 5-phosphate  (cytosol)
   Genes: 411484.7.peg.2371 or 411484.7.peg.83

5. Adenylosuccinate Synthase (ADSS), EC 6.3.4.4
   L-aspartate + GTP + IMP -> N6-(1,2-Dicarboxyethyl)-AMP + GDP + 2 H+ + phosphate  (cytosol)
   Genes: 411484.7.1407.peg

6. 3, 5-Bisphosphate Nucleotidase (BPNT), EC 3.1.3.7, 3.1.3.97
   H2O + adenosine 3,5-bismonophosphate(4-) -> AMP + phosphate  (cytosol)

7. CTP Synthase (NH3) (CTPS1), EC 6.3.4.2
   ATP + Ammonium + UTP -> ADP + CTP + 2 H+ + phosphate  (cytosol)
   Genes: 411484.7.peg.127

8. adenylate kinase (CTP) (ADK5)
   AMP + CTP <-> ADP + CDP  (cytosol)
   Genes: 411484.7.2096_17.peg

9. Cytidylate Kinase (CMP) (CYTK1), EC 2.7.4.14, 2.7.4.25
   ATP + CMP <-> ADP + CDP  (cytosol)
   Genes: 411484.7.peg.1201 or 411484.7.peg.1298 or 411484.7.peg.1544 or (411484.7.peg.1709 and 411484.7.peg.2219) or 411484.7.peg.2944 or 411484.7.peg.396

10. ribonucleoside-triphosphate reductase (CTP) (RNTR3), EC 1.17.4.2
   CTP + Reduced thioredoxin -> dCTP + H2O + Oxidized thioredoxin  (cytosol)
   Genes: 411484.7.peg.1320 and 411484.7.peg.2424

11. adenylate kinase (dCTP) (ADK8)
   AMP + dCTP <-> ADP + dCDP  (cytosol)
   Genes: 411484.7.2096_17.peg

12. Cytidylate Kinase (dCMP) (CYTK2), EC 2.7.4.13, 2.7.4.14, 2.7.4.25
   ATP + dCMP <-> ADP + dCDP  (cytosol)
   Genes: 411484.7.peg.1201 or 411484.7.peg.1298 or 411484.7.peg.1544 or (411484.7.peg.1709 and 411484.7.peg.2219) or 411484.7.peg.2944 or 411484.7.peg.396

13. ATPcytidine 5-Phosphotransferase (CYTDK1), EC 2.7.1.213, 2.7.1.48
   ATP + Cytidine -> ADP + CMP + H+  (cytosol)
   Genes: 411484.7.peg.2337 or 411484.7.peg.840

14. cytidine kinase (GTP) (CYTDK2), EC 2.7.1.213, 2.7.1.48
   Cytidine + GTP -> CMP + GDP + H+  (cytosol)
   Genes: 411484.7.peg.2337 or 411484.7.peg.840

15. ITPcytidine 5-phosphotransferase (CYTDK3), EC 2.7.4.14
   Cytidine + ITP(3-) -> CMP + H+ + IDP(3-)  (cytosol)
   Genes: 411484.7.peg.1201 or 411484.7.peg.1298 or 411484.7.peg.1544 or (411484.7.peg.1709 and 411484.7.peg.2219) or 411484.7.peg.2944 or 411484.7.peg.396

16. UTPcytidine 5-phosphotransferase (CYTDK4), EC 2.7.1.48
   Cytidine + UTP -> CMP + H+ + UDP  (cytosol)
   Genes: 411484.7.peg.2337 or 411484.7.peg.840

17. Deoxyguanylate Kinase (dGMP:ATP) (DGK1), EC 2.7.4.12, 2.7.4.13, 2.7.4.8
   ATP + dGMP <-> ADP + dGDP  (cytosol)
   Genes: 411484.7.peg.2327

18. adenylate kinase (dGTP) (ADK9)
   AMP + dGTP <-> ADP + dGDP  (cytosol)
   Genes: 411484.7.2096_17.peg

19. Deoxyuridine Phosphorylase (DURIPP), EC 2.4.2.1, 2.4.2.2, 2.4.2.3, 2.4.2.4
   Deoxyuridine + phosphate <-> 2-Deoxy-D-ribose 1-phosphate + uracil  (cytosol)
   Genes: 411484.7.peg.1244 or 411484.7.peg.1990 or 411484.7.peg.777

20. IMP Dehydrogenase (IMPD), EC 1.1.1.205
   H2O + IMP + NAD+ -> H+ + NADH + Xanthosine 5-phosphate  (cytosol)
   Genes: 411484.7.1863_19.peg

21. GMP Synthase (GMPS2), EC 6.3.5.2
   ATP + L-glutamine + H2O + Xanthosine 5-phosphate -> AMP + L-glutamate + GMP + 2 H+ + Diphosphate  (cytosol)
   Genes: 411484.7.1288_17.peg or 411484.7.1301_17.peg

22. Guanylate Kinase (GMP:ATP) (GK1), EC 2.7.4.8
   ATP + GMP <-> ADP + GDP  (cytosol)
   Genes: 411484.7.peg.2327

23. guanylate kinase (GMPdATP) (GK2), EC 2.7.4.8
   dATP + GMP <-> dADP + GDP  (cytosol)
   Genes: 411484.7.peg.2327

24. adenylate kinase (dATP) (ADK7)
   AMP + dATP <-> ADP + dADP  (cytosol)
   Genes: 411484.7.2096_17.peg

25. ATP:AMP Phosphotransferase Ec:2.7.4.11 (r0345)
   ATP + dAMP(2-) <-> ADP + dADP  (cytosol)
   Genes: 411484.7.peg.2096

26. guanosine-3,5-bis(diphosphate) 3-diphosphatase (PPGPPDP), EC 3.1.7.2
   H2O + Guanosine 3,5-bis(diphosphate) -> GDP + Diphosphate  (cytosol)
   Genes: 411484.7.peg.936

27. Purine-Nucleoside Phosphorylase (Adenosine) (PUNP1), EC 2.4.2.1
   Adenosine + phosphate <-> Adenine + alpha-D-Ribose 1-phosphate  (cytosol)
   Genes: 411484.7.peg.1990 or 411484.7.peg.777

28. adenine deaminase (ADD), EC 3.5.4.2
   Adenine + H2O + H+ -> Hypoxanthine + Ammonium  (cytosol)
   Genes: 411484.7.peg.1266

29. Purine-Nucleoside Phosphorylase (Xanthosine) (PUNP7), EC 2.4.2.-, 2.4.2.1
   phosphate + xanthosine <-> alpha-D-Ribose 1-phosphate + Xanthine  (cytosol)
   Genes: 411484.7.peg.1990 or 411484.7.peg.777

30. ribonucleoside-triphosphate reductase (ATP) (RNTR1), EC 1.17.4.2
   ATP + Reduced thioredoxin -> dATP + H2O + Oxidized thioredoxin  (cytosol)
   Genes: 411484.7.peg.1320 and 411484.7.peg.2424

31. ribonucleoside-triphosphate reductase (GTP) (RNTR2), EC 1.17.4.2
   GTP + Reduced thioredoxin -> dGTP + H2O + Oxidized thioredoxin  (cytosol)
   Genes: 411484.7.peg.1320 and 411484.7.peg.2424

32. Nucleoside triphosphate tripolyhydrolase (NTPTP1), EC 3.1.5.1
   dGTP + H2O -> Deoxyguanosine + triphosphate(5-)  (cytosol)
   Genes: 411484.7.peg.2331 and 411484.7.peg.2332

33. adenylate kinase (Inorganic triphosphate) (ADK2), EC 2.7.4.3
   AMP + triphosphate(5-) <-> ADP + Diphosphate  (cytosol)
   Genes: 411484.7.peg.2096

34. ribonucleoside-triphosphate reductase (UTP) (RNTR4), EC 1.17.4.2
   Reduced thioredoxin + UTP -> dUTP + H2O + Oxidized thioredoxin  (cytosol)
   Genes: 411484.7.peg.1320 and 411484.7.peg.2424

35. adenylate kinase (dUTP) (ADK11)
   AMP + dUTP <-> ADP + dUDP  (cytosol)
   Genes: 411484.7.2096_17.peg

36. ATP:dUMP Phosphotransferase (URIDK3), EC 3.2.1.18
   ATP + dUMP <-> ADP + dUDP  (cytosol)
   Genes: 411484.7.peg.1561

37. Sulfate Adenylyltransferase (SADT), EC 2.7.7.4
   ATP + H+ + sulfate -> 5-adenylyl sulfate(2-) + Diphosphate  (cytosol)
   Genes: 411484.7.488_9.peg or 411484.7.489_10.peg

38. Thymidylate Synthase (TMDS), EC 2.1.1.45
   dUMP + 5,10-Methylenetetrahydrofolate -> 7,8-Dihydrofolate + dTMP  (cytosol)
   Genes: 411484.7.101_20.peg

39. DTMP Kinase (DTMPK), EC 2.7.4.12, 2.7.4.13, 2.7.4.9
   ATP + dTMP -> ADP + dTDP  (cytosol)
   Genes: 411484.7.peg.2406

40. UMP Kinase (UMPK), EC 2.7.4.14, 2.7.4.22, 2.7.4.4
   ATP + UMP <-> ADP + UDP  (cytosol)
   Genes: 411484.7.peg.1561

41. Uridine triphosphate:AMP phosphotransferase (UTPATPT), EC 2.7.4.10
   AMP + UTP <-> ADP + UDP  (cytosol)
   Genes: 411484.7.2096_17.peg

Genes: 411484.7.peg.1266, 411484.7.2096_17.peg, 411484.7.peg.2096, 411484.7.peg.2371, 411484.7.peg.83, 411484.7.1407.peg, 411484.7.peg.127, 411484.7.peg.2337, 411484.7.peg.840, 411484.7.peg.1201, 411484.7.peg.1298, 411484.7.peg.1544, 411484.7.peg.1709, 411484.7.peg.2219, 411484.7.peg.2944, 411484.7.peg.396, 411484.7.peg.2327, 411484.7.peg.2406, 411484.7.peg.1244, 411484.7.peg.1990, 411484.7.peg.777, 411484.7.1288_17.peg, 411484.7.1301_17.peg, 411484.7.1863_19.peg, 411484.7.peg.2331, 411484.7.peg.2332, 411484.7.peg.936, 411484.7.peg.1320, 411484.7.peg.2424, 411484.7.488_9.peg, 411484.7.489_10.peg, 411484.7.101_20.peg, 411484.7.peg.1561